AGORA2 Helicobacter pylori Hp P 11b: Reactions with no subsystem
Organism: Helicobacter pylori Hp P 11b
1 reaction.

1. bio1
   0.0030965 10-Formyltetrahydrofolate + 0.0030965 2-Demethylmenaquinone 8 + 0.0030965 5-Methyltetrahydrofolate + 0.0030965 acyl carrier protein + 0.025011 Peptidoglycan polymer (n subunits) + 0.0030965 Adenosylcobalamin + 0.42793 L-alanine + 0.0030965 S-Adenosyl-L-methionine + 0.2467 L-arginine + 0.20083 L-asparagine + 0.20083 L-aspartate + 40.1102 ATP + 0.0030965 calcium(2+) + 0.0030965 Chloride + 0.010648 cardiolipin (tetraoctadecanoyl, n-C18:0) + 0.010648 cardiolipin (14-methyl-hexadecanoyl, anteiso-C17) + 0.010648 cardiolipin (15-methyl-hexadecanoyl, iso-C17) + 0.0030965 CoA + 0.0030965 Co2+ + 0.025011 core oligosaccharide lipid A + 0.084104 CTP + 0.0030965 Cu2+ + 0.076147 L-cysteine + 0.019515 dATP + 0.01253 dCTP + 0.01253 dGTP + DNA replication + 0.02504 dTDP-L-rhamnose + 0.019515 dTTP + 0.0030965 FAD + 0.0030965 Fe2+ + 0.0030965 Fe3+ + 0.21909 L-glutamine + 0.21909 L-glutamate + 0.50987 Glycine + 0.0030965 Reduced glutathione + 0.13541 GTP + 35.5403 H2O + 0.079264 L-histidine + 0.2418 L-isoleucine + 0.0030965 potassium + 0.02504 KDO(2)-lipid IV(A) with laurate + 0.37539 L-leucine + 0.28544 L-lysine + 0.1278 L-methionine + 0.0030965 magnesium + 0.0030965 Mn2+ + 0.0030965 Menaquinone 8 + 0.0030965 NAD+ + 0.0030965 NADP+ + 0.010648 phosphatidylethanolamine (dioctadecanoyl, n-C18:0) + 0.010648 Phosphatidylethanolamine (14-methyl-hexadecanoyl, anteiso-C17) + 0.010648 Phosphatidylethanolamine (15-methyl-hexadecanoyl, iso-C17) + 0.010648 Phosphatidylglycerol (dioctadecanoyl, n-C18:0) + 0.010648 Phosphatidylglycerol (14-methyl-hexadecanoyl, anteiso-C17) + 0.010648 Phosphatidylglycerol (15-methyl-hexadecanoyl, iso-C17) + 0.15452 L-phenylalanine + 0.0030965 Protoheme + 0.18435 L-proline + Protein biosynthesis + 0.0030965 Putrescine + 0.0030965 Pyridoxal 5-phosphate + 0.0030965 Ubiquinone-8 + 0.0030965 Riboflavin + RNA transcription + 0.17946 L-serine + 0.0030965 Siroheme + 0.0030965 sulfate + 0.0030965 Spermidine + 0.0030965 5,6,7,8-Tetrahydrofolate + 0.0030965 Thiamine diphosphate + 0.21107 L-threonine + 0.047202 L-tryptophan + 0.12068 L-tyrosine + 0.025011 Undecaprenyl diphosphate + 0.090832 UTP + 0.35223 L-valine + 0.0030965 Zinc → 0.025011 Peptidoglycan polymer (n-1 subunits) + 40 ADP + 0.0030965 apoprotein + Produced biomass + 0.0030965 Cobinamide + 0.0030965 5,6-Dimethylbenzimidazole + 40 H+ + 39.9969 phosphate + 0.48461 Diphosphate  (cytoplasm)